A KEGG organism pathway
Organism: Bacillus cereus ATCC 10987 (Prokaryotes > Bacteria > Bacilli > Bacillus)
Genes are placed on KEGG's reference pathway by orthology. The organism may not use every step.

## Reactions
* Malonyl-CoA + Acyl-carrier protein => Malonyl-[acyl-carrier protein]. Malonyl-CoA + Acyl-carrier protein <=> CoA + Malonyl-[acyl-carrier protein] (R01626, EC 2.3.1.39). Catalysed by [acyl-carrier-protein] S-malonyltransferase: fabD (BCE_3894).
* Apo-[acyl-carrier protein] => Acyl-carrier protein. CoA + Apo-[acyl-carrier protein] <=> Adenosine 3',5'-bisphosphate + Acyl-carrier protein (R01625, EC 2.7.8.7). Catalysed by holo-[acyl-carrier protein] synthase: acpS (BCE_0270).

## Other genes on the map
* acpA (BCE_3892): acyl carrier protein [K02078]

Name of this pathway: Mycolic acid biosynthesis - Bacillus cereus ATCC 10987
KEGG pathway bca00074
Class: Metabolism > Lipid metabolism
